Path2Models BMID000000141810: Cyanoamino acid metabolism
Organism: Vesicomyosocius okutanii subsp. Calyptogena okutanii (strain HA)
3 reactions and 7 genes.
The model assigns no subsystems; reactions are grouped by the KEGG pathway of their KEGG reaction, so a group may be only a fragment of its pathway. Arrows are two-way because the pipeline did not curate directions.

1. 5,10-Methylenetetrahydrofolate:glycine hydroxymethyltransferase, EC 2.1.2.1
   (6R)-5,10-methylenetetrahydrofolate + H2O + glycine ⇌ L-serine + (6S)-5,6,7,8-tetrahydrofolate  (intracellular)
   Genes: COSY_0584 or COSY_0830 or MetaCyc_GHZZ_583_MONOMER
   KEGG R00945

2. L-Asparagine amidohydrolase, EC 3.5.1.1, 3.5.1.38, 3.5.5.4
   NH4(+) + L-aspartate(1-) ⇌ L-asparagine zwitterion + H2O  (intracellular)
   Genes: COSY_0226 or COSY_0351 or MetaCyc_GHZZ_226_MONOMER
   KEGG R00485

3. L-aspartate:ammonia ligase (AMP-forming), EC 6.3.1.1, 6.3.5.4
   H(+) + diphosphate(3-) + AMP + L-asparagine zwitterion ⇌ NH4(+) + ATP + L-aspartate(1-)  (intracellular)
   Genes: COSY_0226 or COSY_0351 or MetaCyc_GHZZ_350_MONOMER
   KEGG R00483

Genes: COSY_0226, COSY_0351, MetaCyc_GHZZ_226_MONOMER, COSY_0584, COSY_0830, MetaCyc_GHZZ_583_MONOMER, MetaCyc_GHZZ_350_MONOMER